A KEGG organism pathway
Organism: Halomonas profundus (Prokaryotes > Bacteria > other Gammaproteobacteria > Halomonas)
The steps and any description are KEGG's general ones. This genome's genes are matched to them by orthology.

## Reaction sequence 1
1) Pyruvate => (S)-2-Acetolactate. (S)-2-Acetolactate + CO2 <=> 2 Pyruvate (R00226, EC 2.2.1.6). Catalysed by acetolactate synthase I/II/III large subunit: LMS44_05015, LMS44_10470, LMS44_18570, LMS44_19330; acetolactate synthase I/III small subunit: ilvN (LMS44_18565).
2) (S)-2-Acetolactate <=> 3-Hydroxy-3-methyl-2-oxobutanoic acid (R05071, EC 1.1.1.86). Catalysed by ketol-acid reductoisomerase: ilvC (LMS44_05850).
3) 3-Hydroxy-3-methyl-2-oxobutanoic acid => (R)-2,3-Dihydroxy-3-methylbutanoate. (R)-2,3-Dihydroxy-3-methylbutanoate + NADP+ <=> 3-Hydroxy-3-methyl-2-oxobutanoic acid + NADPH + H+ (R04440, EC 1.1.1.86). Catalysed by ketol-acid reductoisomerase: ilvC.
* Alternative to steps 2-3: (S)-2-Acetolactate => (R)-2,3-Dihydroxy-3-methylbutanoate. (R)-2,3-Dihydroxy-3-methylbutanoate + NADP+ <=> (S)-2-Acetolactate + NADPH + H+ (R04439, EC 1.1.1.86). Catalysed by ketol-acid reductoisomerase: ilvC.
4) (R)-2,3-Dihydroxy-3-methylbutanoate => 3-Methyl-2-oxobutanoic acid. (R)-2,3-Dihydroxy-3-methylbutanoate <=> 3-Methyl-2-oxobutanoic acid + H2O (R04441, EC 4.2.1.9). Catalysed by dihydroxy-acid dehydratase: ilvD (LMS44_07215), ilvD (LMS44_15225).
5) 3-Methyl-2-oxobutanoic acid <=> L-Valine. L-Valine + 2-Oxoglutarate <=> 3-Methyl-2-oxobutanoic acid + L-Glutamate (R01214, EC 2.6.1.42). Catalysed by branched-chain amino acid aminotransferase: LMS44_01840, LMS44_02610, LMS44_03195.
6) New starting compound: 2-Oxobutanoate => (S)-2-Aceto-2-hydroxybutanoate. Pyruvate + 2-Oxobutanoate <=> (S)-2-Aceto-2-hydroxybutanoate + CO2 (R08648, EC 2.2.1.6). Catalysed by acetolactate synthase I/II/III large subunit: LMS44_05015, LMS44_10470, LMS44_18570, LMS44_19330; acetolactate synthase I/III small subunit: ilvN.
7) (S)-2-Aceto-2-hydroxybutanoate <=> (R)-3-Hydroxy-3-methyl-2-oxopentanoate (R05069, EC 1.1.1.86). Catalysed by ketol-acid reductoisomerase: ilvC.
8) (R)-3-Hydroxy-3-methyl-2-oxopentanoate => (R)-2,3-Dihydroxy-3-methylpentanoate. (R)-2,3-Dihydroxy-3-methylpentanoate + NADP+ <=> (R)-3-Hydroxy-3-methyl-2-oxopentanoate + NADPH + H+ (R05068, EC 1.1.1.86). Catalysed by ketol-acid reductoisomerase: ilvC.
9) (R)-2,3-Dihydroxy-3-methylpentanoate => (S)-3-Methyl-2-oxopentanoic acid. (R)-2,3-Dihydroxy-3-methylpentanoate <=> (S)-3-Methyl-2-oxopentanoic acid + H2O (R05070, EC 4.2.1.9). Catalysed by dihydroxy-acid dehydratase: ilvD.
10) (S)-3-Methyl-2-oxopentanoic acid <=> L-Isoleucine. L-Isoleucine + 2-Oxoglutarate <=> (S)-3-Methyl-2-oxopentanoic acid + L-Glutamate (R02199, EC 2.6.1.42). Catalysed by branched-chain amino acid aminotransferase: LMS44_01840, LMS44_02610, LMS44_03195.

## Reaction sequence 2
1) L-Aspartate => 4-Phospho-L-aspartate. ATP + L-Aspartate <=> ADP + 4-Phospho-L-aspartate (R00480, EC 2.7.2.4). Catalysed by aspartate kinase: LMS44_03535.
2) 4-Phospho-L-aspartate => L-Aspartate 4-semialdehyde. L-Aspartate 4-semialdehyde + Orthophosphate + NADP+ <=> 4-Phospho-L-aspartate + NADPH + H+ (R02291, EC 1.2.1.11). Catalysed by aspartate-semialdehyde dehydrogenase: asd (LMS44_12660).
3) L-Aspartate 4-semialdehyde => (2S,4S)-4-Hydroxy-2,3,4,5-tetrahydrodipicolinate. L-Aspartate 4-semialdehyde + Pyruvate <=> (2S,4S)-4-Hydroxy-2,3,4,5-tetrahydrodipicolinate + H2O (R10147, EC 4.3.3.7). Catalysed by 4-hydroxy-tetrahydrodipicolinate synthase: LMS44_10365, LMS44_15585, dapA (LMS44_17660).
4) (2S,4S)-4-Hydroxy-2,3,4,5-tetrahydrodipicolinate => 2,3,4,5-Tetrahydrodipicolinate. 2,3,4,5-Tetrahydrodipicolinate + NAD+ + H2O <=> (2S,4S)-4-Hydroxy-2,3,4,5-tetrahydrodipicolinate + NADH + H+ (R04198, EC 1.17.1.8). Catalysed by 4-hydroxy-tetrahydrodipicolinate reductase: dapB (LMS44_01730). Alternatively: 2,3,4,5-Tetrahydrodipicolinate + NADP+ + H2O <=> (2S,4S)-4-Hydroxy-2,3,4,5-tetrahydrodipicolinate + NADPH + H+ (R04199, EC 1.17.1.8). Catalysed by 4-hydroxy-tetrahydrodipicolinate reductase: dapB.
5) 2,3,4,5-Tetrahydrodipicolinate => N-Succinyl-2-L-amino-6-oxoheptanedioate. Succinyl-CoA + 2,3,4,5-Tetrahydrodipicolinate + H2O <=> CoA + N-Succinyl-2-L-amino-6-oxoheptanedioate (R04365, EC 2.3.1.117). Catalysed by 2,3,4,5-tetrahydropyridine-2,6-dicarboxylate N-succinyltransferase: dapD (LMS44_02345).
6) N-Succinyl-2-L-amino-6-oxoheptanedioate => N-Succinyl-LL-2,6-diaminoheptanedioate. N-Succinyl-LL-2,6-diaminoheptanedioate + 2-Oxoglutarate <=> N-Succinyl-2-L-amino-6-oxoheptanedioate + L-Glutamate (R04475, EC 2.6.1.17). Catalysed by acetylornithine/N-succinyldiaminopimelate aminotransferase: LMS44_16080; N-succinyldiaminopimelate aminotransferase: dapC (LMS44_02355).
7) N-Succinyl-LL-2,6-diaminoheptanedioate => LL-2,6-Diaminoheptanedioate. N-Succinyl-LL-2,6-diaminoheptanedioate + H2O <=> Succinate + LL-2,6-Diaminoheptanedioate (R02734, EC 3.5.1.18). Catalysed by succinyl-diaminopimelate desuccinylase: dapE (LMS44_02340).
8) LL-2,6-Diaminoheptanedioate <=> meso-2,6-Diaminoheptanedioate (R02735, EC 5.1.1.7). Catalysed by diaminopimelate epimerase: dapF (LMS44_22780).
9) meso-2,6-Diaminoheptanedioate => L-Lysine. meso-2,6-Diaminoheptanedioate <=> L-Lysine + CO2 (R00451, EC 4.1.1.20). Catalysed by diaminopimelate decarboxylase: lysA (LMS44_22785).

## Reaction sequence 3 (genes listed for only part of it)
1) L-Aspartate => 4-Phospho-L-aspartate. Reaction R00480 (LMS44_03535), as in step 1 of reaction sequence 2.
2) 4-Phospho-L-aspartate => L-Aspartate 4-semialdehyde. Reaction R02291 (asd), as in step 2 of reaction sequence 2.
3) L-Aspartate 4-semialdehyde => L-Homoserine. L-Homoserine + NAD+ <=> L-Aspartate 4-semialdehyde + NADH + H+ (R01773, EC 1.1.1.3). Catalysed by homoserine dehydrogenase: LMS44_02165. Alternatively: L-Homoserine + NADP+ <=> L-Aspartate 4-semialdehyde + NADPH + H+ (R01775, EC 1.1.1.3). Catalysed by homoserine dehydrogenase: LMS44_02165.
4) L-Homoserine => O-Succinyl-L-homoserine. Succinyl-CoA + L-Homoserine <=> CoA + O-Succinyl-L-homoserine (R01777, EC 2.3.1.46). Catalysed by homoserine O-acetyltransferase/O-succinyltransferase: LMS44_01935, LMS44_03330.
5) O-Succinyl-L-homoserine => L-Cystathionine. O-Succinyl-L-homoserine + L-Cysteine <=> L-Cystathionine + Succinate (R03260, EC 2.5.1.48). Catalysed by cystathionine gamma-synthase: LMS44_14220.
6) From the product of step 3: L-Homoserine => O-Phospho-L-homoserine. ATP + L-Homoserine <=> ADP + O-Phospho-L-homoserine (R01771, EC 2.7.1.39). Catalysed by homoserine kinase type II: LMS44_18095.
7) O-Phospho-L-homoserine => L-Cystathionine. Reaction R13363. No gene is listed for this step.
8) L-Cystathionine => L-Homocysteine. L-Cystathionine + H2O <=> L-Homocysteine + Ammonia + Pyruvate (R01286, EC 4.4.1.13). Catalysed by cysteine-S-conjugate beta-lyase: LMS44_02045.
9) L-Homocysteine => L-Methionine. 5-Methyltetrahydrofolate + L-Homocysteine <=> Tetrahydrofolate + L-Methionine (R00946, EC 2.1.1.13). Catalysed by 5-methyltetrahydrofolate--homocysteine methyltransferase: metH (LMS44_11425). Alternatively: 5-Methyltetrahydropteroyltri-L-glutamate + L-Homocysteine <=> Tetrahydropteroyltri-L-glutamate + L-Methionine (R04405, EC 2.1.1.14). Catalysed by 5-methyltetrahydropteroyltriglutamate--homocysteine methyltransferase: metE (LMS44_17835).

## Reaction sequence 4
1) 5-Phospho-alpha-D-ribose 1-diphosphate => 1-(5-Phospho-D-ribosyl)-ATP. 1-(5-Phospho-D-ribosyl)-ATP + Diphosphate <=> ATP + 5-Phospho-alpha-D-ribose 1-diphosphate (R01071, EC 2.4.2.17). Catalysed by ATP phosphoribosyltransferase: hisG (LMS44_08670).
2) 1-(5-Phospho-D-ribosyl)-ATP => Phosphoribosyl-AMP. 1-(5-Phospho-D-ribosyl)-ATP + H2O <=> Phosphoribosyl-AMP + Diphosphate (R04035, EC 3.6.1.31). Catalysed by phosphoribosyl-ATP pyrophosphohydrolase: LMS44_17800.
3) Phosphoribosyl-AMP => 5-(5-Phospho-D-ribosylaminoformimino)-1-(5-phosphoribosyl)-imidazole-4-carboxamide. Phosphoribosyl-AMP + H2O <=> 5-(5-Phospho-D-ribosylaminoformimino)-1-(5-phosphoribosyl)-imidazole-4-carboxamide (R04037, EC 3.5.4.19). Catalysed by phosphoribosyl-AMP cyclohydrolase: hisI (LMS44_11395).
4) 5-(5-Phospho-D-ribosylaminoformimino)-1-(5-phosphoribosyl)-imidazole-4-carboxamide <=> N-(5'-Phospho-D-1'-ribulosylformimino)-5-amino-1-(5''-phospho-D-ribosyl)-4-imidazolecarboxamide (R04640, EC 5.3.1.16). Catalysed by phosphoribosylformimino-5-aminoimidazole carboxamide ribotide isomerase: hisA (LMS44_18495).
5) N-(5'-Phospho-D-1'-ribulosylformimino)-5-amino-1-(5''-phospho-D-ribosyl)-4-imidazolecarboxamide => D-erythro-1-(Imidazol-4-yl)glycerol 3-phosphate. N-(5'-Phospho-D-1'-ribulosylformimino)-5-amino-1-(5''-phospho-D-ribosyl)-4-imidazolecarboxamide + L-Glutamine <=> D-erythro-1-(Imidazol-4-yl)glycerol 3-phosphate + 1-(5'-Phosphoribosyl)-5-amino-4-imidazolecarboxamide + L-Glutamate (R04558, EC 4.3.2.10). Catalysed by imidazole glycerol-phosphate synthase subunit HisF: hisF (LMS44_18500); imidazole glycerol-phosphate synthase subunit HisH: hisH (LMS44_18490).
6) D-erythro-1-(Imidazol-4-yl)glycerol 3-phosphate => 3-(Imidazol-4-yl)-2-oxopropyl phosphate. D-erythro-1-(Imidazol-4-yl)glycerol 3-phosphate <=> 3-(Imidazol-4-yl)-2-oxopropyl phosphate + H2O (R03457, EC 4.2.1.19). Catalysed by imidazoleglycerol-phosphate dehydratase: hisB (LMS44_18485).
7) 3-(Imidazol-4-yl)-2-oxopropyl phosphate => L-Histidinol phosphate. L-Histidinol phosphate + 2-Oxoglutarate <=> 3-(Imidazol-4-yl)-2-oxopropyl phosphate + L-Glutamate (R03243, EC 2.6.1.9). Catalysed by histidinol-phosphate aminotransferase: LMS44_03200, hisC (LMS44_18540).
8) L-Histidinol phosphate => L-Histidinol. L-Histidinol phosphate + H2O <=> L-Histidinol + Orthophosphate (R03013, EC 3.1.3.15). Catalysed by histidinol-phosphatase: LMS44_07390, LMS44_20600.
9) L-Histidinol => L-Histidinal. L-Histidinol + NAD+ <=> L-Histidinal + NADH + H+ (R03012, EC 1.1.1.23). Catalysed by histidinol dehydrogenase: hisD (LMS44_08675).
10) L-Histidinal => L-Histidine. L-Histidinal + H2O + NAD+ <=> L-Histidine + NADH + H+ (R01163, EC 1.1.1.23). Catalysed by histidinol dehydrogenase: hisD.

## Reaction sequence 5
1) Phosphoenolpyruvate + D-Erythrose 4-phosphate => 2-Dehydro-3-deoxy-D-arabino-heptonate 7-phosphate. Phosphoenolpyruvate + D-Erythrose 4-phosphate + H2O <=> 2-Dehydro-3-deoxy-D-arabino-heptonate 7-phosphate + Orthophosphate (R01826, EC 2.5.1.54). Catalysed by 3-deoxy-7-phosphoheptulonate synthase: LMS44_02485, LMS44_09140.
2) 2-Dehydro-3-deoxy-D-arabino-heptonate 7-phosphate => 3-Dehydroquinate. 2-Dehydro-3-deoxy-D-arabino-heptonate 7-phosphate <=> 3-Dehydroquinate + Orthophosphate (R03083, EC 4.2.3.4). Catalysed by 3-dehydroquinate synthase: aroB (LMS44_03475).
3) 3-Dehydroquinate => 3-Dehydroshikimate. 3-Dehydroquinate <=> 3-Dehydroshikimate + H2O (R03084, EC 4.2.1.10). Catalysed by 3-dehydroquinate dehydratase II: aroQ (LMS44_23380).
4) 3-Dehydroshikimate => Shikimate. Shikimate + NADP+ <=> 3-Dehydroshikimate + NADPH + H+ (R02413, EC 1.1.1.25). Catalysed by shikimate dehydrogenase: aroE (LMS44_02955).
5) Shikimate => Shikimate 3-phosphate. ATP + Shikimate <=> ADP + Shikimate 3-phosphate (R02412, EC 2.7.1.71). Catalysed by shikimate kinase: aroK (LMS44_03470).
6) Shikimate 3-phosphate => 5-O-(1-Carboxyvinyl)-3-phosphoshikimate. Phosphoenolpyruvate + Shikimate 3-phosphate <=> Orthophosphate + 5-O-(1-Carboxyvinyl)-3-phosphoshikimate (R03460, EC 2.5.1.19). Catalysed by cyclohexadieny/prephenate dehydrogenase / 3-phosphoshikimate 1-carboxyvinyltransferase: LMS44_10275.
7) 5-O-(1-Carboxyvinyl)-3-phosphoshikimate => Chorismate. 5-O-(1-Carboxyvinyl)-3-phosphoshikimate <=> Chorismate + Orthophosphate (R01714, EC 4.2.3.5). Catalysed by chorismate synthase: aroC (LMS44_14730).

## Reaction sequence 6
1) Chorismate => Anthranilate. Chorismate + Ammonia <=> Anthranilate + Pyruvate + H2O (R00985, EC 4.1.3.27). Catalysed by anthranilate synthase component I: LMS44_09255; anthranilate synthase component II: LMS44_09250, LMS44_14520. Alternatively: Chorismate + L-Glutamine <=> Anthranilate + Pyruvate + L-Glutamate (R00986, EC 4.1.3.27). Catalysed by anthranilate synthase component I: LMS44_09255; anthranilate synthase component II: LMS44_09250, LMS44_14520.
2) Anthranilate => N-(5-Phospho-D-ribosyl)anthranilate. N-(5-Phospho-D-ribosyl)anthranilate + Diphosphate <=> Anthranilate + 5-Phospho-alpha-D-ribose 1-diphosphate (R01073, EC 2.4.2.18). Catalysed by anthranilate phosphoribosyltransferase: trpD (LMS44_14515).
3) N-(5-Phospho-D-ribosyl)anthranilate <=> 1-(2-Carboxyphenylamino)-1-deoxy-D-ribulose 5-phosphate (R03509, EC 5.3.1.24). Catalysed by phosphoribosylanthranilate isomerase: LMS44_12645.
4) 1-(2-Carboxyphenylamino)-1-deoxy-D-ribulose 5-phosphate => Indoleglycerol phosphate. 1-(2-Carboxyphenylamino)-1-deoxy-D-ribulose 5-phosphate <=> Indoleglycerol phosphate + CO2 + H2O (R03508, EC 4.1.1.48). Catalysed by indole-3-glycerol phosphate synthase: trpC (LMS44_14510).
5) Indoleglycerol phosphate => L-Tryptophan. L-Serine + Indoleglycerol phosphate <=> L-Tryptophan + D-Glyceraldehyde 3-phosphate + H2O (R02722, EC 4.2.1.20). Catalysed by tryptophan synthase alpha chain: trpA (LMS44_12635), trpA (LMS44_15490); tryptophan synthase beta chain: trpB (LMS44_12640), trpB (LMS44_15495).

## Reaction sequence 7
1) L-Glutamate => N-Acetyl-L-glutamate. Acetyl-CoA + L-Glutamate <=> CoA + N-Acetyl-L-glutamate (R00259, EC 2.3.1.1). Catalysed by glutamate N-acetyltransferase / amino-acid N-acetyltransferase: argJ (LMS44_08855); amino-acid N-acetyltransferase: argA (LMS44_03700); N-acetylglutamate synthase: LMS44_15395.
2) N-Acetyl-L-glutamate => N-Acetyl-L-glutamate 5-phosphate. ATP + N-Acetyl-L-glutamate <=> ADP + N-Acetyl-L-glutamate 5-phosphate (R02649, EC 2.7.2.8). Catalysed by acetylglutamate kinase: argB (LMS44_02270).
3) N-Acetyl-L-glutamate 5-phosphate => N-Acetyl-L-glutamate 5-semialdehyde. N-Acetyl-L-glutamate 5-semialdehyde + Orthophosphate + NADP+ <=> N-Acetyl-L-glutamate 5-phosphate + NADPH + H+ (R03443, EC 1.2.1.38). Catalysed by N-acetyl-gamma-glutamyl-phosphate reductase: argC (LMS44_23835).
4) N-Acetyl-L-glutamate 5-semialdehyde => N-Acetylornithine. N-Acetylornithine + 2-Oxoglutarate <=> N-Acetyl-L-glutamate 5-semialdehyde + L-Glutamate (R02283, EC 2.6.1.11). Catalysed by acetylornithine/N-succinyldiaminopimelate aminotransferase: LMS44_16080.
5) N-Acetylornithine => L-Ornithine. N-Acetylornithine + H2O <=> Acetate + L-Ornithine (R00669, EC 3.5.1.16). Catalysed by acetylornithine deacetylase: argE (LMS44_01335), argE (LMS44_22640). Alternatively: N-Acetylornithine + L-Glutamate <=> L-Ornithine + N-Acetyl-L-glutamate (R02282, EC 2.3.1.35). Catalysed by glutamate N-acetyltransferase / amino-acid N-acetyltransferase: argJ.

## Reaction sequence 8
1) Glycerone phosphate <=> D-Glyceraldehyde 3-phosphate. D-Glyceraldehyde 3-phosphate <=> Glycerone phosphate (R01015, EC 5.3.1.1). Catalysed by triosephosphate isomerase (TIM): tpiA (LMS44_01775).
2) D-Glyceraldehyde 3-phosphate <=> 3-Phospho-D-glyceroyl phosphate. D-Glyceraldehyde 3-phosphate + Orthophosphate + NAD+ <=> 3-Phospho-D-glyceroyl phosphate + NADH + H+ (R01061, EC 1.2.1.12). Catalysed by glyceraldehyde 3-phosphate dehydrogenase (phosphorylating): LMS44_12890, gap (LMS44_13750).
3) 3-Phospho-D-glyceroyl phosphate <=> 3-Phospho-D-glycerate. ATP + 3-Phospho-D-glycerate <=> ADP + 3-Phospho-D-glyceroyl phosphate (R01512, EC 2.7.2.3). Catalysed by phosphoglycerate kinase: LMS44_00270.
4) 3-Phospho-D-glycerate <=> 2-Phospho-D-glycerate. 2-Phospho-D-glycerate <=> 3-Phospho-D-glycerate (R01518, EC 5.4.2.11, 5.4.2.12). Catalysed by 2,3-bisphosphoglycerate-dependent phosphoglycerate mutase: LMS44_07875; 2,3-bisphosphoglycerate-independent phosphoglycerate mutase: gpmI (LMS44_00160).
5) 2-Phospho-D-glycerate <=> Phosphoenolpyruvate. 2-Phospho-D-glycerate <=> Phosphoenolpyruvate + H2O (R00658, EC 4.2.1.11). Catalysed by enolase 1/2/3: eno (LMS44_03500).
6) Phosphoenolpyruvate => Pyruvate. ATP + Pyruvate <=> ADP + Phosphoenolpyruvate (R00200, EC 2.7.1.40). Catalysed by pyruvate kinase: pyk (LMS44_13755), pyk (LMS44_17275).

## Reaction sequence 9
1) D-Fructose 6-phosphate + D-Glyceraldehyde 3-phosphate <=> D-Erythrose 4-phosphate + D-Xylulose 5-phosphate (R01067, EC 2.2.1.1). Catalysed by transketolase: tkt (LMS44_00290), tkt (LMS44_16235).
2) D-Erythrose 4-phosphate + D-Fructose 6-phosphate <=> Sedoheptulose 7-phosphate + D-Glyceraldehyde 3-phosphate. Sedoheptulose 7-phosphate + D-Glyceraldehyde 3-phosphate <=> D-Erythrose 4-phosphate + D-Fructose 6-phosphate (R08575, EC 2.2.1.2). Catalysed by transaldolase: tal (LMS44_06255), tal (LMS44_11690), tal (LMS44_16230).
3) Sedoheptulose 7-phosphate + D-Glyceraldehyde 3-phosphate <=> D-Ribose 5-phosphate + D-Xylulose 5-phosphate (R01641, EC 2.2.1.1). Catalysed by transketolase: tkt.
4) D-Xylulose 5-phosphate <=> D-Ribulose 5-phosphate. D-Ribulose 5-phosphate <=> D-Xylulose 5-phosphate (R01529, EC 5.1.3.1). Catalysed by ribulose-phosphate 3-epimerase: rpe (LMS44_14540).
5) D-Ribulose 5-phosphate <=> D-Ribose 5-phosphate. D-Ribose 5-phosphate <=> D-Ribulose 5-phosphate (R01056, EC 5.3.1.6). Catalysed by ribose 5-phosphate isomerase A: rpiA (LMS44_00105); ribose 5-phosphate isomerase B: LMS44_16225.

## Reaction sequence 10
1) Oxaloacetate + Acetyl-CoA => Citrate. Citrate + CoA <=> Acetyl-CoA + H2O + Oxaloacetate (R00351, EC 2.3.3.1, 2.3.3.5). Catalysed by citrate synthase: gltA (LMS44_06355); 2-methylcitrate synthase: prpC (LMS44_14445).
2) Citrate => Isocitrate. Citrate <=> cis-Aconitate + H2O (R01325, EC 4.2.1.3). Catalysed by aconitate hydratase 2 / 2-methylisocitrate dehydratase: acnB (LMS44_12360); aconitate hydratase A / 2-methylisocitrate dehydratase: acnA (LMS44_18635). Then: Isocitrate <=> cis-Aconitate + H2O (R01900, EC 4.2.1.3). Catalysed by aconitate hydratase 2 / 2-methylisocitrate dehydratase: acnB; aconitate hydratase A / 2-methylisocitrate dehydratase: acnA. Alternatively: Citrate <=> Isocitrate (R01324, EC 4.2.1.3). Catalysed by aconitate hydratase 2 / 2-methylisocitrate dehydratase: acnB; aconitate hydratase A / 2-methylisocitrate dehydratase: acnA.
3) Isocitrate => 2-Oxoglutarate. Isocitrate + NADP+ <=> Oxalosuccinate + NADPH + H+ (R01899, EC 1.1.1.42). Catalysed by isocitrate dehydrogenase: LMS44_06625. Then: Oxalosuccinate <=> 2-Oxoglutarate + CO2 (R00268, EC 1.1.1.42). Catalysed by isocitrate dehydrogenase: LMS44_06625. Alternatively: Isocitrate + NADP+ <=> 2-Oxoglutarate + CO2 + NADPH + H+ (R00267, EC 1.1.1.42). Catalysed by isocitrate dehydrogenase: LMS44_06625. Alternatively: Isocitrate + NAD+ <=> 2-Oxoglutarate + CO2 + NADH + H+ (R00709, EC 1.1.1.41). Catalysed by isocitrate dehydrogenase (NAD+): LMS44_16875.

## Reaction sequence 11
1) 3-Phospho-D-glycerate <=> 3-Phosphonooxypyruvate. 3-Phospho-D-glycerate + NAD+ <=> 3-Phosphonooxypyruvate + NADH + H+ (R01513, EC 1.1.1.95). Catalysed by D-3-phosphoglycerate dehydrogenase / 2-oxoglutarate reductase: LMS44_15840, LMS44_21625, serA (LMS44_22225).
2) 3-Phosphonooxypyruvate <=> O-Phospho-L-serine. O-Phospho-L-serine + 2-Oxoglutarate <=> 3-Phosphonooxypyruvate + L-Glutamate (R04173, EC 2.6.1.52). Catalysed by phosphoserine aminotransferase: serC (LMS44_10265).
3) O-Phospho-L-serine => L-Serine. O-Phospho-L-serine + H2O <=> L-Serine + Orthophosphate (R00582, EC 3.1.3.3). Catalysed by phosphoserine phosphatase: serB (LMS44_08245).

## Reaction sequence 12
1) L-Glutamate => L-Glutamyl 5-phosphate. ATP + L-Glutamate <=> ADP + L-Glutamyl 5-phosphate (R00239, EC 2.7.2.11). Catalysed by glutamate 5-kinase: proB (LMS44_01465).
2) L-Glutamyl 5-phosphate => L-Glutamate 5-semialdehyde. L-Glutamate 5-semialdehyde + Orthophosphate + NADP+ <=> L-Glutamyl 5-phosphate + NADPH + H+ (R03313, EC 1.2.1.41). Catalysed by glutamate-5-semialdehyde dehydrogenase: LMS44_12995.
3) L-Glutamate 5-semialdehyde => (S)-1-Pyrroline-5-carboxylate. L-Glutamate 5-semialdehyde <=> (S)-1-Pyrroline-5-carboxylate + H2O (R03314). Non-enzymatic.
4) (S)-1-Pyrroline-5-carboxylate => L-Proline. L-Proline + NADP+ <=> (S)-1-Pyrroline-5-carboxylate + NADPH + H+ (R01251, EC 1.5.1.2). Catalysed by pyrroline-5-carboxylate reductase: proC (LMS44_01945).

## Reaction sequence 13
1) Carbamoyl phosphate + L-Ornithine => L-Citrulline. Carbamoyl phosphate + L-Ornithine <=> Orthophosphate + L-Citrulline (R01398, EC 2.1.3.3). Catalysed by ornithine carbamoyltransferase: argF (LMS44_14350).
2) L-Citrulline + L-Aspartate => N-(L-Arginino)succinate. ATP + L-Citrulline + L-Aspartate <=> AMP + Diphosphate + N-(L-Arginino)succinate (R01954, EC 6.3.4.5). Catalysed by argininosuccinate synthase: LMS44_10150.
3) N-(L-Arginino)succinate => L-Arginine + Fumarate. N-(L-Arginino)succinate <=> Fumarate + L-Arginine (R01086, EC 4.3.2.1). Catalysed by argininosuccinate lyase: argH (LMS44_22795).

## Reaction sequence 14 (genes listed for only part of it)
1) Pyruvate => (R)-2-Methylmalate. Reaction R07399. No gene is listed for this step.
2) (R)-2-Methylmalate => 2-Methylmaleate. (R)-2-Methylmalate <=> 2-Methylmaleate + H2O (R03896, EC 4.2.1.35). Catalysed by 3-isopropylmalate/(R)-2-methylmalate dehydratase large subunit: leuC (LMS44_02765), leuC (LMS44_12675); 3-isopropylmalate/(R)-2-methylmalate dehydratase small subunit: leuD (LMS44_02770), leuD (LMS44_12670).
3) 2-Methylmaleate => D-erythro-3-Methylmalate. 2-Methylmaleate + H2O <=> D-erythro-3-Methylmalate (R03898, EC 4.2.1.35). Catalysed by 3-isopropylmalate/(R)-2-methylmalate dehydratase large subunit: leuC; 3-isopropylmalate/(R)-2-methylmalate dehydratase small subunit: leuD.
4) D-erythro-3-Methylmalate => 2-Oxobutanoate. 2-Oxobutanoate + CO2 + NADH + H+ <=> D-erythro-3-Methylmalate + NAD+ (R00994, EC 1.1.1.85). Catalysed by 3-isopropylmalate dehydrogenase: leuB (LMS44_12665).

## Reaction sequence 15 (genes listed for only part of it)
1) L-Methionine => S-Adenosyl-L-methionine. Orthophosphate + Diphosphate + S-Adenosyl-L-methionine <=> ATP + L-Methionine + H2O (R00177, EC 2.5.1.6). Catalysed by S-adenosylmethionine synthetase: metK (LMS44_00295).
2) S-Adenosyl-L-methionine => S-Adenosyl-L-homocysteine. Reaction R10404. No gene is listed for this step.
3) S-Adenosyl-L-homocysteine => S-Ribosyl-L-homocysteine. S-Adenosyl-L-homocysteine + H2O <=> S-Ribosyl-L-homocysteine + Adenine (R00194, EC 3.2.2.9). Catalysed by adenosylhomocysteine nucleosidase: mtnN (LMS44_11090).
4) S-Ribosyl-L-homocysteine => L-Homocysteine. S-Ribosyl-L-homocysteine <=> (S)-4,5-Dihydroxypentane-2,3-dione + L-Homocysteine (R01291, EC 4.4.1.21). Catalysed by S-ribosylhomocysteine lyase: LMS44_16920.
5) L-Homocysteine => L-Cystathionine. Reaction R10305. No gene is listed for this step.
6) L-Cystathionine => L-Cysteine. Reaction R01001. No gene is listed for this step.

## Reaction sequence 16 (genes listed for only part of it)
1) Chorismate <=> Prephenate (R01715, EC 5.4.99.5). Catalysed by chorismate mutase / prephenate dehydratase: pheA (LMS44_10270).
2) Prephenate => L-Arogenate. Reaction R01731. No gene is listed for this step.
3) L-Arogenate => L-Tyrosine. L-Arogenate + NAD+ <=> L-Tyrosine + CO2 + NADH + H+ (R00732, EC 1.3.1.43). Catalysed by cyclohexadieny/prephenate dehydrogenase / 3-phosphoshikimate 1-carboxyvinyltransferase: LMS44_10275.

## Reaction sequence 17 (genes listed for only part of it)
1) D-Ribulose 5-phosphate + Formaldehyde <=> D-arabino-Hex-3-ulose 6-phosphate. Reaction R05338. No gene is listed for this step.
2) D-arabino-Hex-3-ulose 6-phosphate <=> D-Fructose 6-phosphate. Reaction R05339. No gene is listed for this step.
3) D-Fructose 6-phosphate <=> D-Fructose 1,6-bisphosphate. ATP + D-Fructose 6-phosphate <=> ADP + D-Fructose 1,6-bisphosphate (R00756, EC 2.7.1.11). Catalysed by ATP-dependent phosphofructokinase / diphosphate-dependent phosphofructokinase: LMS44_10140.
4) D-Fructose 1,6-bisphosphate <=> D-Glyceraldehyde 3-phosphate. D-Fructose 1,6-bisphosphate <=> Glycerone phosphate + D-Glyceraldehyde 3-phosphate (R01068, EC 4.1.2.13). Catalysed by fructose-bisphosphate aldolase, class II: fba (LMS44_00265); fructose-bisphosphate aldolase, class I: LMS44_19860.

## Further reactions
* N-Acetyl-L-citrulline => L-Citrulline. N-Acetyl-L-citrulline + H2O <=> Acetate + L-Citrulline (R09107, EC 3.5.1.16). Catalysed by acetylornithine deacetylase: argE.
* L-Threonine => 2-Oxobutanoate. L-Threonine <=> 2-Oxobutanoate + Ammonia (R00996, EC 4.3.1.19). Catalysed by threonine dehydratase: ilvA (LMS44_00110).
* O-Phospho-L-homoserine => L-Threonine. O-Phospho-L-homoserine + H2O <=> L-Threonine + Orthophosphate (R01466, EC 4.2.3.1). Catalysed by threonine synthase: thrC (LMS44_02170).
* Prephenate => Phenylpyruvate. Prephenate <=> Phenylpyruvate + H2O + CO2 (R01373, EC 4.2.1.51). Catalysed by chorismate mutase / prephenate dehydratase: pheA.
* Phenylpyruvate => L-Phenylalanine. L-Phenylalanine + 2-Oxoglutarate <=> Phenylpyruvate + L-Glutamate (R00694, EC 2.6.1.1, 2.6.1.9). Catalysed by aspartate aminotransferase: LMS44_12575; histidinol-phosphate aminotransferase: LMS44_03200, hisC.
* Prephenate => 3-(4-Hydroxyphenyl)pyruvate. Prephenate + NAD+ <=> 3-(4-Hydroxyphenyl)pyruvate + CO2 + NADH + H+ (R01728, EC 1.3.1.12). Catalysed by cyclohexadieny/prephenate dehydrogenase / 3-phosphoshikimate 1-carboxyvinyltransferase: LMS44_10275.
* 3-(4-Hydroxyphenyl)pyruvate => L-Tyrosine. L-Tyrosine + 2-Oxoglutarate <=> 3-(4-Hydroxyphenyl)pyruvate + L-Glutamate (R00734, EC 2.6.1.1, 2.6.1.9). Catalysed by aspartate aminotransferase: LMS44_12575; histidinol-phosphate aminotransferase: LMS44_03200, hisC.
* L-Arogenate => L-Phenylalanine. L-Arogenate <=> L-Phenylalanine + H2O + CO2 (R00691, EC 4.2.1.51). Catalysed by chorismate mutase / prephenate dehydratase: pheA.
* L-Serine => O-Acetyl-L-serine. L-Serine + Acetyl-CoA <=> O-Acetyl-L-serine + CoA (R00586, EC 2.3.1.30). Catalysed by serine O-acetyltransferase: cysE (LMS44_03090).
* D-Ribose 5-phosphate => 5-Phospho-alpha-D-ribose 1-diphosphate. ATP + D-Ribose 5-phosphate <=> AMP + 5-Phospho-alpha-D-ribose 1-diphosphate (R01049, EC 2.7.6.1). Catalysed by ribose-phosphate pyrophosphokinase: LMS44_15695.
* L-Aspartate 4-semialdehyde => L-2,4-Diaminobutanoate. L-Glutamate + L-Aspartate 4-semialdehyde <=> 2-Oxoglutarate + L-2,4-Diaminobutanoate (R06977, EC 2.6.1.76). Catalysed by diaminobutyrate-2-oxoglutarate transaminase: ectB (LMS44_11345).
* 3-Methyl-2-oxobutanoic acid => alpha-Isopropylmalate. alpha-Isopropylmalate + CoA <=> Acetyl-CoA + 3-Methyl-2-oxobutanoic acid + H2O (R01213, EC 2.3.3.13). Catalysed by 2-isopropylmalate synthase: leuA (LMS44_08285), LMS44_16825.
* alpha-Isopropylmalate => (2R,3S)-3-Isopropylmalate. (2R,3S)-3-Isopropylmalate <=> alpha-Isopropylmalate (R10170, EC 4.2.1.33). Catalysed by 3-isopropylmalate/(R)-2-methylmalate dehydratase large subunit: leuC; 3-isopropylmalate/(R)-2-methylmalate dehydratase small subunit: leuD.
* (2R,3S)-3-Isopropylmalate => 4-Methyl-2-oxopentanoate. (2R,3S)-3-Isopropylmalate + NAD+ <=> 4-Methyl-2-oxopentanoate + CO2 + NADH + H+ (R10052, EC 1.1.1.85). Catalysed by 3-isopropylmalate dehydrogenase: leuB.
* L-Aspartate <=> Oxaloacetate. L-Aspartate + 2-Oxoglutarate <=> Oxaloacetate + L-Glutamate (R00355, EC 2.6.1.1). Catalysed by aspartate aminotransferase: LMS44_12575.
* L-Glutamate => L-Glutamine. ATP + L-Glutamate + Ammonia <=> ADP + Orthophosphate + L-Glutamine (R00253, EC 6.3.1.2). Catalysed by glutamine synthetase: glnA (LMS44_01235), LMS44_20090.
* L-Glutamine => L-Glutamate. 2 L-Glutamate + NADP+ <=> L-Glutamine + 2-Oxoglutarate + NADPH + H+ (R00114, EC 1.4.1.13). Catalysed by glutamate synthase (NADPH) large chain: gltB (LMS44_03480); glutamate synthase (NADPH) small chain: LMS44_03485.
* L-Threonine <=> Glycine. L-Threonine <=> Glycine + Acetaldehyde (R00751, EC 4.1.2.48). Catalysed by threonine aldolase: ltaE (LMS44_04920), LMS44_15075.
* Glycine <=> L-Serine. 5,10-Methylenetetrahydrofolate + Glycine + H2O <=> Tetrahydrofolate + L-Serine (R00945, EC 2.1.2.1). Catalysed by glycine hydroxymethyltransferase: LMS44_06930, LMS44_21000.
* L-Serine => Pyruvate. L-Serine <=> Pyruvate + Ammonia (R00220, EC 4.3.1.17, 4.3.1.19). Catalysed by L-serine dehydratase: LMS44_16630, LMS44_20970; threonine dehydratase: ilvA.
* 2-Oxoglutarate <=> L-Glutamate. L-Alanine + 2-Oxoglutarate <=> Pyruvate + L-Glutamate (R00258, EC 2.6.1.2). Catalysed by alanine-synthesizing transaminase: LMS44_06735.
* (S)-1-Pyrroline-5-carboxylate => L-Proline. L-Proline + NAD+ <=> (S)-1-Pyrroline-5-carboxylate + NADH + H+ (R01248, EC 1.5.1.2). Catalysed by pyrroline-5-carboxylate reductase: proC.
* O-Acetyl-L-serine => S-Sulfo-L-cysteine. O-Acetyl-L-serine + Thiosulfate <=> S-Sulfo-L-cysteine + Acetate (R03132, EC 2.5.1.144). Catalysed by S-sulfo-L-cysteine synthase (O-acetyl-L-serine-dependent): cysM (LMS44_09210).
* L-Histidinol => L-Histidine. L-Histidinol + 2 NAD+ + H2O <=> L-Histidine + 2 NADH + 2 H+ (R01158, EC 1.1.1.23). Catalysed by histidinol dehydrogenase: hisD.
* L-Leucine <=> 4-Methyl-2-oxopentanoate. L-Leucine + 2-Oxoglutarate <=> 4-Methyl-2-oxopentanoate + L-Glutamate (R01090, EC 2.6.1.42). Catalysed by branched-chain amino acid aminotransferase: LMS44_01840, LMS44_02610, LMS44_03195.

Name of this pathway: Biosynthesis of amino acids - Halomonas profundus
KEGG pathway hpro01230
Class: Pathway map

This map presents a modular architecture of the biosynthesis pathways of twenty amino acids, which may be viewed as consisting of the core part and its extensions. The core part is the KEGG module for conversion of three-carbon compounds from glyceraldehyde-3P to pyruvate, together with the pathways around serine and glycine. This KEGG module is the most conserved one in the KEGG MODULE database and is found in almost all the completely sequenced genomes. The extensions are the pathways containing the reaction modules RM001, RM033, RM032, and RM002 for biosynthesis of branched-chain amino acids (left) and basic amino acids (bottom), and the pathways for biosynthesis of histidine and aromatic amino acids (top right). It is interesting to note that the so-called essential amino acids that cannot be synthesized in human and other organisms generally appear in these extensions. Furthermore, the bottom extension of basic amino acids appears to be most divergent containing multiple pathways for lysine biosynthesis and multiple gene sets for arginine biosynthesis.

## Modules complete in this genome
* Valine/isoleucine biosynthesis, pyruvate => valine / 2-oxobutanoate => isoleucine (M00019)
* Serine biosynthesis, glycerate-3P => serine (M00020)
* Shikimate pathway, phosphoenolpyruvate + erythrose-4P => chorismate (M00022)
* Tryptophan biosynthesis, chorismate => tryptophan (M00023)
* Histidine biosynthesis, PRPP => histidine (M00026)
* Ornithine biosynthesis, glutamate => ornithine (M00028)
* Ectoine biosynthesis, aspartate => ectoine (M00033)
* Citrate cycle, first carbon oxidation, oxaloacetate => 2-oxoglutarate (M00010)
* Glycolysis, core module involving three-carbon compounds (M00002)
* PRPP biosynthesis, ribose-5P => PRPP (M00005)
* Pentose phosphate pathway, non-oxidative phase, fructose-6P => ribose-5P (M00007)
* Proline biosynthesis, glutamate => proline (M00015)
* Lysine biosynthesis, succinyl-DAP pathway, aspartate => lysine (M00016)
* Methionine biosynthesis, aspartate => homoserine => methionine (M00017)
* Threonine biosynthesis, aspartate => homoserine => threonine (M00018)
* Isoleucine biosynthesis, threonine => 2-oxobutanoate => isoleucine (M00570)
* Leucine biosynthesis, 2-oxoisovalerate => 2-oxoisocaproate (M00432)
* Arginine biosynthesis, ornithine => arginine (M00844)
